One subsystem of iECUMN_1333 (pascalaldo/bigg_models_data), a genome-scale metabolic model of an organism or community that the file does not name: 56 reactions and 43 genes.

1. core oligosaccharide lipid A transport via ABC system (periplasm)
   H2O [cytosol] + core oligosaccharide lipid A [cytosol] + ATP [cytosol] → Phosphate [cytosol] + core oligosaccharide lipid A [periplasm] + ADP [cytosol] + H+ [cytosol]
   Genes: ECUMN_1107

2. Lipid A core kinase (periplasm)
   Undecaprenyl diphosphate + core oligosaccharide lipid A → core oligosaccharide lipid A diphosphate + Undecaprenyl phosphate  (periplasm)
   Genes: ECUMN_2511

3. core oligosaccharide lipid A diphosphate transport via ABC system (periplasm to extracellular)
   H2O [cytosol] + core oligosaccharide lipid A diphosphate [periplasm] + ATP [cytosol] → Phosphate [cytosol] + core oligosaccharide lipid A diphosphate [extracellular space] + ADP [cytosol] + H+ [cytosol]
   Genes: ECUMN_3680 and ECUMN_3681 and ECUMN_3679 and ECUMN_4793 and ECUMN_4794

4. undecaprenyl phosphate transport (cytoplasm to periplasm)
   Undecaprenyl phosphate [periplasm] → Undecaprenyl phosphate [cytosol]

5. undecaprenyl phosphate-L-Ara4FN transferase
   Undecaprenyl phosphate + uridine 5''-diphospho-{beta}-4-deoxy-4-formamido-L-arabinose → undecaprenyl phosphate-4-amino-4-formyl-L-arabinose + UDP  (cytosol)
   Genes: ECUMN_2595

6. undecaprenyl phosphate-L-Ara4FN formylase
   H2O + undecaprenyl phosphate-4-amino-4-formyl-L-arabinose → undecaprenyl phosphate-4-amino-4-deoxy-L-arabinose + Formate  (cytosol)
   Genes: ECUMN_2597

7. transport (cytoplasm to periplasm)
   undecaprenyl phosphate-4-amino-4-deoxy-L-arabinose [cytosol] → undecaprenyl phosphate-4-amino-4-deoxy-L-arabinose [periplasm]
   Genes: ECUMN_2600 and ECUMN_2601

8. 4-amino-4-deoxy-L-arabinotransferase (LPS lipid A modification, periplasmic face of membrane))
   undecaprenyl phosphate-4-amino-4-deoxy-L-arabinose + core oligosaccharide lipid A → 4-Amino-4-deoxy-L-arabinose modified core oligosaccharide lipid A + Undecaprenyl phosphate  (periplasm)
   Genes: ECUMN_2599

9. arabinose modified core oligosaccharide lipid A transport via ABC system (periplasm to extracellular)
   H2O [cytosol] + 4-Amino-4-deoxy-L-arabinose modified core oligosaccharide lipid A [periplasm] + ATP [cytosol] → 4-Amino-4-deoxy-L-arabinose modified core oligosaccharide lipid A [extracellular space] + H+ [cytosol] + Phosphate [cytosol] + ADP [cytosol]
   Genes: ECUMN_3680 and ECUMN_3681 and ECUMN_3679 and ECUMN_4793 and ECUMN_4794

10. core oligosaccharide lipid A transport via ABC system (periplasm to extracellular)
   H2O [cytosol] + core oligosaccharide lipid A [periplasm] + ATP [cytosol] → Phosphate [cytosol] + core oligosaccharide lipid A [extracellular space] + ADP [cytosol] + H+ [cytosol]
   Genes: ECUMN_3680 and ECUMN_3681 and ECUMN_3679 and ECUMN_4793 and ECUMN_4794

11. core oligosaccharide lipid A:hexadecanoate transferase (n-C16:0) (extracellular membrane)
   H+ + Hexadecanoate (n-C16:0) + core oligosaccharide lipid A → H2O + hepta-acylated core oligosaccharide lipid A (E. coli)  (extracellular space)
   Genes: ECUMN_0715

12. enterobacterial common antigen (x4) core oligosaccharide lipid A transport via ABC system (periplasm to extracellular)
   H2O [cytosol] + ATP [cytosol] + (enterobacterial common antigen)x4 core oligosaccharide lipid A [periplasm] → Phosphate [cytosol] + (enterobacterial common antigen)x4 core oligosaccharide lipid A [extracellular space] + ADP [cytosol] + H+ [cytosol]
   Genes: ECUMN_3680 and ECUMN_3681 and ECUMN_3679 and ECUMN_4793 and ECUMN_4794

13. enterobacterial common antigen transferase (flippase, cytoplasm to periplasm)
   Undecaprenyl-diphospho N-acetylglucosamine-N-acetylmannosaminuronate-N-acetamido-4,6-dideoxy-D-galactose [cytosol] → Undecaprenyl-diphospho N-acetylglucosamine-N-acetylmannosaminuronate-N-acetamido-4,6-dideoxy-D-galactose [periplasm]
   Genes: ECUMN_4317

14. enterobacterial common antigen polymerase (periplasm)
   2 Undecaprenyl-diphospho N-acetylglucosamine-N-acetylmannosaminuronate-N-acetamido-4,6-dideoxy-D-galactose → Undecaprenyl diphosphate + H+ + (enterobacterial common antigen)x2 undecaprenyl-diphosphate  (periplasm)
   Genes: ECUMN_4319 and ECUMN_4310

15. enterobacterial common antigen polymerase (periplasm)
   (enterobacterial common antigen)x2 undecaprenyl-diphosphate + Undecaprenyl-diphospho N-acetylglucosamine-N-acetylmannosaminuronate-N-acetamido-4,6-dideoxy-D-galactose → H+ + Undecaprenyl diphosphate + (enterobacterial common antigen)x3 undecaprenyl-diphosphate  (periplasm)
   Genes: ECUMN_4319 and ECUMN_4310

16. enterobacterial common antigen polymerase (periplasm)
   Undecaprenyl-diphospho N-acetylglucosamine-N-acetylmannosaminuronate-N-acetamido-4,6-dideoxy-D-galactose + (enterobacterial common antigen)x3 undecaprenyl-diphosphate → (enterobacterial common antigen)x4 undecaprenyl-diphosphate + H+ + Undecaprenyl diphosphate  (periplasm)
   Genes: ECUMN_4319 and ECUMN_4310

17. glucosyltransferase I (LPS core synthesis)
   inner core oligosaccharide lipid A (E coli) + UDPglucose → glucosyl-inner core oligosaccharide lipid A + UDP + H+  (cytosol)
   Genes: ECUMN_4145

18. KDO(2)-lipid IV A transport via ABC system (periplasm to extracellular)
   H2O [cytosol] + KDO(2)-lipid IV(A) [periplasm] + ATP [cytosol] → Phosphate [cytosol] + KDO(2)-lipid IV(A) [extracellular space] + ADP [cytosol] + H+ [cytosol]
   Genes: ECUMN_3680 and ECUMN_3681 and ECUMN_3679 and ECUMN_4793 and ECUMN_4794

19. 3-deoxy -D-manno-octulosonic -acid 8-phosphate synthase, EC 2.5.1.55
   H2O + Phosphoenolpyruvate + D-Arabinose 5-phosphate → Phosphate + 3-Deoxy-D-manno-octulosonate 8-phosphate  (cytosol)
   Genes: ECUMN_1512

20. 3-deoxy-manno-octulosonate-8-phosphatase, EC 3.1.3.45
   H2O + 3-Deoxy-D-manno-octulosonate 8-phosphate → Phosphate + 3-Deoxy-D-manno-2-octulosonate  (cytosol)
   Genes: ECUMN_3678

21. 3-deoxy-manno-octulosonate cytidylyltransferase, EC 2.7.7.38
   CTP + 3-Deoxy-D-manno-2-octulosonate → Diphosphate + CMP-3-deoxy-D-manno-octulosonate  (cytosol)
   Genes: ECUMN_1111

22. 3-deoxy-D-manno-octulosonic acid transferase, EC 2.4.99.12
   2,3,2'3'-Tetrakis(beta-hydroxymyristoyl)-D-glucosaminyl-1,6-beta-D-glucosamine 1,4'-bisphosphate + CMP-3-deoxy-D-manno-octulosonate → CMP + KDO-lipid IV(A) + H+  (cytosol)
   Genes: ECUMN_4147

23. 3-deoxy-D-manno-octulosonic acid transferase, EC 2.4.99.13
   KDO-lipid IV(A) + CMP-3-deoxy-D-manno-octulosonate → KDO(2)-lipid IV(A) + CMP + H+  (cytosol)
   Genes: ECUMN_4147

24. Endotoxin Synthesis (lauroyl transferase), EC 2.3.1.241
   Dodecanoyl-ACP (n-C12:0ACP) + KDO(2)-lipid IV(A) → acyl carrier protein + KDO(2)-lipid IV(A) with laurate  (cytosol)
   Genes: ECUMN_1229

25. UDP-N-acetylglucosamine acyltransferase, EC 2.3.1.129
   (R)-3-Hydroxytetradecanoyl-[acyl-carrier protein] + UDP-N-acetyl-D-glucosamine ⇌ UDP-3-O-(3-hydroxytetradecanoyl)-N-acetylglucosamine + acyl carrier protein  (cytosol)
   Genes: ECUMN_1269 and ECUMN_0178

26. UDP-3-O-acetylglucosamine deacetylase, EC 3.5.1.108
   H2O + UDP-3-O-(3-hydroxytetradecanoyl)-N-acetylglucosamine → Acetate + UDP-3-O-(3-hydroxytetradecanoyl)-D-glucosamine  (cytosol)
   Genes: ECUMN_0096

27. UDP-3-O-(3-hydroxymyristoyl)glucosamine acyltransferase, EC 2.3.1.191
   (R)-3-Hydroxytetradecanoyl-[acyl-carrier protein] + UDP-3-O-(3-hydroxytetradecanoyl)-D-glucosamine → acyl carrier protein + UDP-2,3-bis(3-hydroxytetradecanoyl)glucosamine + H+  (cytosol)
   Genes: ECUMN_0176

28. Lipid A disaccaride synthase, EC 2.4.1.182
   UDP-2,3-bis(3-hydroxytetradecanoyl)glucosamine + 2,3-Bis(3-hydroxytetradecanoyl)-beta-D-glucosaminyl 1-phosphate → UDP + Lipid A Disaccharide + H+  (cytosol)
   Genes: ECUMN_0179

29. Tetraacyldisaccharide 4'kinase, EC 2.7.1.130
   ATP + Lipid A Disaccharide → 2,3,2'3'-Tetrakis(beta-hydroxymyristoyl)-D-glucosaminyl-1,6-beta-D-glucosamine 1,4'-bisphosphate + ADP + H+  (cytosol)
   Genes: ECUMN_1108

30. UDP-sugar hydrolase, EC 3.6.1.54
   H2O + UDP-2,3-bis(3-hydroxytetradecanoyl)glucosamine → UMP + 2,3-Bis(3-hydroxytetradecanoyl)-beta-D-glucosaminyl 1-phosphate + 2 H+  (cytosol)
   Genes: ECUMN_0564

31. Endotoxin Synthesis (myristoyl transferase), EC 2.3.1.243
   Myristoyl-ACP (n-C14:0ACP) + KDO(2)-lipid IV(A) with laurate → KDO(2)-lipid (A) + acyl carrier protein  (cytosol)
   Genes: ECUMN_2153

32. heptosyltransferase I (LPS core synthesis), EC 2.4
   KDO(2)-lipid (A) + ADP-L-glycero-D-manno-heptose → heptosyl-kdo2-lipidA + ADP + H+  (cytosol)
   Genes: ECUMN_4138

33. heptosyltransferase II (LPS core synthesis), EC 2
   heptosyl-kdo2-lipidA + ADP-L-glycero-D-manno-heptose → heptosyl-heptosyl-kdo2-lipidA + ADP + H+  (cytosol)
   Genes: ECUMN_4137

34. LPS heptose kinase I (LPS core synthesis)
   heptosyl-heptosyl-kdo2-lipidA + ATP → phospho-heptosyl-heptosyl-kdo2-lipidA + ADP + H+  (cytosol)
   Genes: ECUMN_4144

35. heptosyltransferase III (LPS core synthesis)
   phospho-heptosyl-heptosyl-kdo2-lipidA + ADP-L-glycero-D-manno-heptose → ADP + heptosyl-phospho-heptosyl-heptosyl-kdo2-lipidA + H+  (cytosol)
   Genes: ECUMN_4146

36. lipid A transport via ABC system (periplasm)
   H2O [cytosol] + KDO(2)-lipid (A) [cytosol] + ATP [cytosol] → KDO(2)-lipid (A) [periplasm] + Phosphate [cytosol] + ADP [cytosol] + H+ [cytosol]
   Genes: ECUMN_1107

37. lipid A transport via ABC system (periplasm to extracellular)
   KDO(2)-lipid (A) [periplasm] + H2O [cytosol] + ATP [cytosol] → Phosphate [cytosol] + KDO(2)-lipid (A) [extracellular space] + ADP [cytosol] + H+ [cytosol]
   Genes: ECUMN_3680 and ECUMN_3681 and ECUMN_3679 and ECUMN_4793 and ECUMN_4794

38. Lipid A:hexadecanoate transferase (n-C16:0) (extracellular membrane)
   KDO(2)-lipid (A) + H+ + Hexadecanoate (n-C16:0) → hepta-acylated KDO(2)-lipid (A) + H2O  (extracellular space)
   Genes: ECUMN_0715

39. phosphoethanolamine transferase (c-C16:1)
   KDO(2)-lipid (A) + phosphatidylethanolamine (dihexadec-9enoyl, n-C16:1) → 1,2-Diacyl-sn-glycerol (dihexadec-9-enoyl, n-C16:1) + phosphoethanolamine KDO(2)-lipid (A)  (periplasm)
   Genes: ECUMN_4058

40. phosphoethanolamine lipid A transport via ABC system (periplasm to extracellular)
   H2O [cytosol] + phosphoethanolamine KDO(2)-lipid (A) [periplasm] + ATP [cytosol] → Phosphate [cytosol] + phosphoethanolamine KDO(2)-lipid (A) [extracellular space] + ADP [cytosol] + H+ [cytosol]
   Genes: ECUMN_3680 and ECUMN_3681 and ECUMN_3679 and ECUMN_4793 and ECUMN_4794

41. phosphoethanolamine transferase (c-C16:1)
   KDO(2)-lipid (A) + phosphatidylethanolamine (dioctadec-11-enoyl, n-C18:1) → phosphoethanolamine KDO(2)-lipid (A) + 1,2-Diacyl-sn-glycerol (dioctadec-11-enoyl, n-C18:1)  (periplasm)
   Genes: ECUMN_4058

42. Endotoxin Synthesis (palmitoleoyl ACP)
   KDO(2)-lipid IV(A) + cis-hexadec-9-enoyl-[acyl-carrier protein] (n-C16:1) → KDO(2)-lipid IV(A) with palmitoleoyl + acyl carrier protein  (cytosol)
   Genes: ECUMN_2708

43. Endotoxin Synthesis (myristoyl transferase)
   Myristoyl-ACP (n-C14:0ACP) + KDO(2)-lipid IV(A) with palmitoleoyl → cold adapted KDO(2)-lipid (A) + acyl carrier protein  (cytosol)
   Genes: ECUMN_2153

44. lipid (cold) A transport via ABC system (periplasm)
   H2O [cytosol] + cold adapted KDO(2)-lipid (A) [cytosol] + ATP [cytosol] → Phosphate [cytosol] + cold adapted KDO(2)-lipid (A) [periplasm] + ADP [cytosol] + H+ [cytosol]
   Genes: ECUMN_1107

45. cold lipid A transport via ABC system (periplasm to extracellular)
   H2O [cytosol] + cold adapted KDO(2)-lipid (A) [periplasm] + ATP [cytosol] → Phosphate [cytosol] + cold adapted KDO(2)-lipid (A) [extracellular space] + ADP [cytosol] + H+ [cytosol]
   Genes: ECUMN_3680 and ECUMN_3681 and ECUMN_3679 and ECUMN_4793 and ECUMN_4794

46. O16 antigen (x4) core oligosaccharide lipid A transport via ABC system (periplasm to extracellular)
   H2O [cytosol] + (O16 antigen)x4 core oligosaccharide lipid A [periplasm] + ATP [cytosol] → (O16 antigen)x4 core oligosaccharide lipid A [extracellular space] + Phosphate [cytosol] + ADP [cytosol] + H+ [cytosol]
   Genes: ECUMN_3680 and ECUMN_3681 and ECUMN_3679 and ECUMN_4793 and ECUMN_4794

47. rhamanosyl-N-acetylglucosamyl-undecaprenyl diphosphate O-acetyltransferase (LPS O16 antigen biosynthesis)
   Acetyl-CoA + rhamanosyl-N-acetylglucosamyl-undecaprenyl diphosphate → O-acetyl-rhamanosyl-N-acetylglucosamyl-undecaprenyl diphosphate + CoA  (cytosol)
   Genes: wbbJ

48. glucosyltransferase II (LPS O16 antigen biosynthesis)
   galactofuranosyl-glucosyl-O-acetyl-rhamanosyl-N-acetylglucosamyl-undecaprenyl diphosphate + UDPglucose → O16 antigen undecaprenyl diphosphate + UDP + H+  (cytosol)

49. sedoheptulose 7-phosphate isomerase, EC 5.3.1.28
   Sedoheptulose 7-phosphate → D-Glycero-D-manno-heptose 7-phosphate  (cytosol)
   Genes: ECUMN_0243

50. D-glycero-D-manno-heptose 7-phosphate kinase
   D-Glycero-D-manno-heptose 7-phosphate + ATP → D-Glycero-D-manno-heptose 1,7-bisphosphate + H+ + ADP  (cytosol)
   Genes: ECUMN_3534

51. D-glycero-D-manno-heptose 1,7-bisphosphate phosphatase
   H2O + D-Glycero-D-manno-heptose 1,7-bisphosphate → D-Glycero-D-manno-heptose 1-phosphate + Phosphate  (cytosol)
   Genes: ECUMN_0198

52. D-glycero-D-manno-hepose 1-phosphate adenyltransferase, EC 2.7.7.70
   D-Glycero-D-manno-heptose 1-phosphate + H+ + ATP → ADP-D-glycero-D-manno-heptose + Diphosphate  (cytosol)
   Genes: ECUMN_3534

53. ADP-D-glycero-D-manno-heptose epimerase, EC 5.1.3.20
   ADP-D-glycero-D-manno-heptose → ADP-L-glycero-D-manno-heptose  (cytosol)
   Genes: ECUMN_4136

54. UDP-glucuronate C-4'' decarboxylase, EC 1.1.1.305
   UDP-D-glucuronate + NAD+ → NADH + UDP-4-keto-pyranose + CO2  (cytosol)
   Genes: ECUMN_2596

55. UDP-4''-ketopentose:UDP-4-amino-4-deoxy-L-arabinose aminotransferase, EC 2.6.1.87
   L-Glutamate + UDP-4-keto-pyranose ⇌ 2-Oxoglutarate + uridine 5''-diphospho-{beta}-4-deoxy-4-amino-L-arabinose  (cytosol)
   Genes: ECUMN_2594

56. UDP-L-Ara4N formyltransferase, EC 2.1.2.13
   10-Formyltetrahydrofolate + uridine 5''-diphospho-{beta}-4-deoxy-4-amino-L-arabinose → 5,6,7,8-Tetrahydrofolate + H+ + uridine 5''-diphospho-{beta}-4-deoxy-4-formamido-L-arabinose  (cytosol)
   Genes: ECUMN_2596

Subsystem: Lipopolysaccharide Biosynthesis / Recycling